AGORA2 Streptococcus pneumoniae GA17570: Pyrimidine synthesis
Organism: Streptococcus pneumoniae GA17570
22 reactions and 15 genes.

1. Carbamoyl-Phosphate Synthase (Glutamine-Hydrolysing) (CBPS), EC 6.3.5.5
   2 ATP + L-glutamine + H2O + Bicarbonate -> 2 ADP + Carbamoyl phosphate + L-glutamate + 2 H+ + phosphate  (cytosol)
   Genes: 760791.3.1260_1.peg or 760791.3.1261_4.peg

2. aspartate carbamoyltransferase (ASPCT), EC 2.1.3.2
   L-aspartate + Carbamoyl phosphate -> N-Carbamoyl-L-aspartate + H+ + phosphate  (cytosol)
   Genes: 760791.3.1262_5.peg

3. Dihydroorotase (DHORTS), EC 3.5.2.3
   (S)-dihydroorotate + H2O <-> N-Carbamoyl-L-aspartate + H+  (cytosol)
   Genes: 760791.3.1157_6.peg

4. CTP Synthase (Glutamine) (CTPS2), EC 6.3.4.2
   ATP + L-glutamine + H2O + UTP -> ADP + CTP + L-glutamate + 2 H+ + phosphate  (cytosol)
   Genes: 760791.3.474_19.peg

5. Fumarate dependent DHORD (DHORDfum), EC 1.3.98.1
   (S)-dihydroorotate + Fumarate -> Orotate + Succinate  (cytosol)
   Genes: 760791.3.752_9.peg

6. Orotidine-5-phosphate pyrophosphate phosphoribosyltransferase (OROTPT), EC 2.4.2.10
   Orotate + 5-Phospho-alpha-D-ribose 1-diphosphate -> Orotidine 5-phosphate + Diphosphate  (cytosol)
   Genes: 760791.3.671_13.peg

7. Orotidine-5-Phosphate Decarboxylase (OMPDC), EC 4.1.1.23
   H+ + Orotidine 5-phosphate -> CO2 + UMP  (cytosol)
   Genes: 760791.3.670_14.peg

8. Uridine Kinase (ATP:Uridine) (URIK1), EC 2.7.1.213, 2.7.1.48
   ATP + Uridine -> ADP + H+ + UMP  (cytosol)
   Genes: SPAR50_RS09080

9. cytidine kinase (dCTP:Cytidine) (URIK10), EC 2.7.1.48
   Cytidine + dCTP -> CMP + dCDP + H+  (cytosol)
   Genes: SPAR50_RS09080

10. cytidine kinase (dUTP:Cytidine) (URIK11), EC 2.7.1.48
   Cytidine + dUTP -> CMP + dUDP + H+  (cytosol)
   Genes: SPAR50_RS09080

11. cytidine kinase (dATP:Cytidine) (URIK12), EC 2.7.1.48
   Cytidine + dATP -> CMP + dADP + H+  (cytosol)
   Genes: SPAR50_RS09080

12. cytidine kinase (dGTP:Cytidine) (URIK13), EC 2.7.1.48
   Cytidine + dGTP -> CMP + dGDP + H+  (cytosol)
   Genes: SPAR50_RS09080

13. cytidine kinase (dTTP:Cytidine) (URIK14), EC 2.7.1.48
   Cytidine + dTTP -> CMP + dTDP + H+  (cytosol)
   Genes: SPAR50_RS09080

14. uridine kinase (GTP:Uridine) (URIK2), EC 2.7.1.48
   GTP + Uridine -> GDP + H+ + UMP  (cytosol)
   Genes: SPAR50_RS09080

15. uridine kinase (ITP:Uridine) (URIK3), EC 2.7.1.48
   ITP(3-) + Uridine -> H+ + IDP(3-) + UMP  (cytosol)
   Genes: SPAR50_RS09080

16. uridine kinase (UTP:Uridine) (URIK4), EC 2.7.1.48
   Uridine + UTP -> H+ + UDP + UMP  (cytosol)
   Genes: SPAR50_RS09080

17. uridine kinase (dCTP:Uridine) (URIK5), EC 2.7.1.48
   dCTP + Uridine -> dCDP + H+ + UMP  (cytosol)
   Genes: SPAR50_RS09080

18. uridine kinase (dUTP:Uridine) (URIK6), EC 2.7.1.48
   dUTP + Uridine -> dUDP + H+ + UMP  (cytosol)
   Genes: SPAR50_RS09080

19. uridine kinase (dATP:Uridine) (URIK7), EC 2.7.1.48
   dATP + Uridine -> dADP + H+ + UMP  (cytosol)
   Genes: SPAR50_RS09080

20. uridine kinase (dGTP:Uridine) (URIK8), EC 2.7.1.48
   dGTP + Uridine -> dGDP + H+ + UMP  (cytosol)
   Genes: SPAR50_RS09080

21. uridine kinase (dTTP:Uridine) (URIK9), EC 2.7.1.48
   dTTP + Uridine -> dTDP + H+ + UMP  (cytosol)
   Genes: SPAR50_RS09080

22. yUMP synthetase (YUMPS), EC 4.2.1.70
   alpha-D-Ribose 5-phosphate + uracil <-> H2O + Pseudouridine 5-phosphate  (cytosol)
   Genes: (SPAR50_RS11020 and SPAR50_RS09090) or (unknown gene and SPAR50_RS12255 and (SPAR50_RS06585 or SPAR50_RS04825) and unknown gene and SPAR50_RS07740 and unknown gene)